One subsystem of AGORA2 Campylobacter coli H56, a genome-scale metabolic model of Campylobacter coli H56, version 2.01: 28 reactions and 21 genes.

reaction | equation | compartment | EC | gene rule | PMID
4-amino-4-deoxychorismate synthase | chorismate + L-glutamine -> 4-amino-4-deoxychorismate + L-glutamate | cytosol | 2.6.1.85 | 887312.3.1741_21.peg or 887312.3.1742_22.peg | -
4-aminobenzoate synthase | 4-amino-4-deoxychorismate -> 4-Aminobenzoate + proton + Pyruvate | cytosol | 4.1.3.38 | 887312.3.1742_22.peg | -
dihydropteroate synthase | 2-Amino-4-hydroxy-6-hydroxymethyl-7,8-dihydropteridine + 4-Aminobenzoate -> Dihydropteroate + Water | cytosol | 2.5.1.15 | aroA | -
dihydrofolate synthase | ATP + Dihydropteroate + L-glutamate -> ADP + 7,8-Dihydrofolate + proton + hydrogenphosphate | cytosol | 6.3.2.12 | 887312.3.517_11_19.peg | -
Dihydrofolate Reductase | 7,8-Dihydrofolate + proton + Nicotinamide adenine dinucleotide phosphate - reduced <-> Nicotinamide adenine dinucleotide phosphate + 5,6,7,8-Tetrahydrofolate | cytosol | 1.5.1.3 | 887312.3.1045_13.peg | -
5-Formyltetrahydrofolate:L-glutamate N-formiminotransferase | 5-formyltetrahydrofolate(2-) + L-glutamate <-> proton + N-Formyl-L-glutamate + 5,6,7,8-Tetrahydrofolate | cytosol | - | CCO96_RS04815 or fmt | -
TetrahydrofolateL-glutamate gamma-ligase (ADP-forming) | ATP + L-glutamate + 5,6,7,8-Tetrahydrofolate -> ADP + proton + hydrogenphosphate + Tetrahydrofolyl-[Glu](2) | cytosol | 6.3.2.17 | 887312.3.517_11_19.peg | -
Glutamate formiminotransferase (EC 2.1.2.5) @ Glutamate formyltransferase | 5-Formiminotetrahydrofolate + L-glutamate <-> N-Formimidoyl-L-glutamate + proton + 5,6,7,8-Tetrahydrofolate | cytosol | 2.1.2.5 | fmt or CCO96_RS04815 | -
Glycine Cleavage System | Glycine + Nicotinamide adenine dinucleotide + 5,6,7,8-Tetrahydrofolate -> Carbon dioxide + 5,10-Methylenetetrahydrofolate + Nicotinamide adenine dinucleotide - reduced + Ammonium | cytosol | 2.1.2.10 | WP_002778539.1 or CCO96_RS04500 | -
methylenetetrahydrofolate reductase NADPH2 | 5-Methyltetrahydrofolate + Nicotinamide adenine dinucleotide phosphate <-> 2 proton + 5,10-Methylenetetrahydrofolate + Nicotinamide adenine dinucleotide phosphate - reduced | cytosol | 1.5.1.20 | CCO96_RS08360 | -
Methylenetetrahydrofolate Dehydrogenase (NADP) | 5,10-Methylenetetrahydrofolate + Nicotinamide adenine dinucleotide phosphate <-> 5,10-Methenyltetrahydrofolate + Nicotinamide adenine dinucleotide phosphate - reduced | cytosol | 1.5.1.5 | CCO96_RS07395 and CCO96_RS07395 | -
aminomethyltransferase | 5-formyltetrahydrofolate(2-) + proton <-> Water + 5,10-Methenyltetrahydrofolate | cytosol | - | WP_002778539.1 or CCO96_RS04500 | -
Methenyltetrahydrofolate Cyclohydrolase | Water + 5,10-Methenyltetrahydrofolate <-> 10-Formyltetrahydrofolate + proton | cytosol | 3.5.4.9 | CCO96_RS07395 and CCO96_RS07395 | -
Folylpolyglutamate Synthetase (10Fthf) | 10-Formyltetrahydrofolate + ATP + 4 L-glutamate -> 10-formyltetrahydrofolate-[Glu](5) + ADP + 3 Water + proton + hydrogenphosphate | cytosol | 6.3.2.17 | CCO96_RS06460 and CCO96_RS06460 | -
formyltetrahydrofolate deformylase | 10-Formyltetrahydrofolate + Water -> Formate + proton + 5,6,7,8-Tetrahydrofolate | cytosol | 3.5.1.10 | CCO96_RS01975 or WP_002780400.1 | -
Formate:dihydrofolate ligase (ADP-forming) | ATP + 7,8-Dihydrofolate + Formate <-> 10-Formyldihydrofolate + ADP + hydrogenphosphate | cytosol | - | WP_002779909.1 | -
rxn03005 | N2-Formyl-N1-(5-phospho-D-ribosyl)glycinamide + 2 proton + 5,6,7,8-Tetrahydrofolate <-> N1-(5-Phospho-D-ribosyl)glycinamide + Water + 5,10-Methenyltetrahydrofolate | cytosol | - | CCO96_RS04500 or WP_002778539.1 | -
dihydropteroate synthase | 2-Amino-4-hydroxy-6-hydroxymethyl-7,8-dihydropteridine diphosphate + 4-Aminobenzoate -> Dihydropteroate + Diphosphate | cytosol | 2.5.1.15 | 887312.3.1045_13.peg | -
Meso-diaminopimelate D-dehydrogenase | meso-2,6-Diaminoheptanedioate + Water + Nicotinamide adenine dinucleotide phosphate <-> proton + L-2-Amino-6-oxopimelate + Nicotinamide adenine dinucleotide phosphate - reduced + Ammonium | cytosol | 1.4.1.16 | 887312.3.198.peg | -
Dihydroneopterin triphosphate pyrophosphatase | 7,8-dihydroneopterin 3-triphosphate(4-) + Water -> Dihydroneopterin monophosphate + proton + Diphosphate | cytosol | 3.6.1.- | - | -
Dihydroneopterin monophosphate dephosphorylase | Dihydroneopterin monophosphate + Water -> Dihydroneopterin + hydrogenphosphate | cytosol | 3.6.1.- | - | -
dihydroneopterin aldolase | Dihydroneopterin -> 2-Amino-4-hydroxy-6-hydroxymethyl-7,8-dihydropteridine + glycolaldehyde | cytosol | 4.1.2.25 | 887312.3.242_7.peg | -
2-amino-4-hydroxy-6-hydroxymethyldihydropteridine diphosphokinase | 2-Amino-4-hydroxy-6-hydroxymethyl-7,8-dihydropteridine + ATP -> 2-Amino-4-hydroxy-6-hydroxymethyl-7,8-dihydropteridine diphosphate + AMP + proton | cytosol | 2.7.6.3 | 887312.3.1443.peg | -
5-Formethyltetrahydrofolate Cyclo-Ligase | 5-formyltetrahydrofolate(2-) + ATP -> ADP + 5,10-Methenyltetrahydrofolate + hydrogenphosphate | cytosol | 6.3.3.2 | FOC43_RS01605 or CCO96_RS08410 | -
GTP 7, 8-8, 9-Dihydrolase | GTP + Water -> Formamidopyrimidine nucleoside triphosphate | cytosol | 3.5.4.16 | CCO96_RS04535 | -
Formamidopyrimidine Nucleoside Triphosphate 7, 8-8, 9-Dihydrolase | Formamidopyrimidine nucleoside triphosphate + Water -> 2,5-Diaminopyrimidine nucleoside triphosphate + Formate + proton | cytosol | 3.5.4.16 | CCO96_RS04535 | -
GTP 7, 8-8, 9-Dihydrolase | 2,5-Diaminopyrimidine nucleoside triphosphate -> 2,5-Diamino-6-(5-triphosphoryl-3,4-trihydroxy-2-oxopentyl)- amino-4-oxopyrimidine | cytosol | 3.5.4.16 | CCO96_RS04535 | -
2-Amino-4-Hydroxy-6- (Erythro-1, 2, 3-Trihydroxypropyl) Dihydropteridine Triphosphate 7, 8-8, 9-Dihydrolase | 7,8-dihydroneopterin 3-triphosphate(4-) + Water -> 2,5-Diamino-6-(5-triphosphoryl-3,4-trihydroxy-2-oxopentyl)- amino-4-oxopyrimidine | cytosol | 3.5.4.16 | CCO96_RS04535 | -

Subsystem: Folate metabolism